A KEGG organism pathway
Organism: Corvus brachyrhynchos (American crow) (Eukaryotes > Animals > Birds > Passeriformes)
Projected from a reference pathway through KEGG orthologs, so not all of it need apply to this organism.

## Reaction sequence 1 (genes listed for only part of it)
(1) 4-Hydroxybenzoate + all-trans-Polyprenyl diphosphate => 4-Hydroxy-3-polyprenylbenzoate. all-trans-Polyprenyl diphosphate + 4-Hydroxybenzoate <=> 4-Hydroxy-3-polyprenylbenzoate + Diphosphate (R05000, EC 2.5.1.39). Catalysed by 4-hydroxybenzoate polyprenyltransferase: COQ2 (103622393).
(2) 4-Hydroxy-3-polyprenylbenzoate => 3,4-Dihydroxy-5-polyprenylbenzoate. 4-Hydroxy-3-polyprenylbenzoate + 2 Reduced [2Fe-2S] ferredoxin + Oxygen + 2 H+ <=> 3,4-Dihydroxy-5-polyprenylbenzoate + 2 Oxidized [2Fe-2S] ferredoxin + H2O (R08770, EC 1.14.15.45). Catalysed by 4-hydroxy-3-polyprenylbenzoate 5-hydroxylase / 2-methoxy-6-polyprenylphenol 4-hydroxylase: COQ6 (103621021).
(3) 3,4-Dihydroxy-5-polyprenylbenzoate => 3-Methoxy-4-hydroxy-5-polyprenylbenzoate. 3,4-Dihydroxy-5-polyprenylbenzoate + S-Adenosyl-L-methionine <=> 3-Methoxy-4-hydroxy-5-polyprenylbenzoate + S-Adenosyl-L-homocysteine (R08771, EC 2.1.1.114). Catalysed by polyprenyldihydroxybenzoate methyltransferase / 3-demethylubiquinol 3-O-methyltransferase: COQ3 (103619375).
(4) 3-Methoxy-4-hydroxy-5-polyprenylbenzoate => 2-Polyprenyl-6-methoxyphenol. 3-Methoxy-4-hydroxy-5-polyprenylbenzoate <=> 2-Polyprenyl-6-methoxyphenol + CO2 (R08772, EC 4.1.1.130). Catalysed by 4-hydroxy-3-methoxy-5-polyprenylbenzoate decarboxylase: COQ4 (103623287).
(5) 2-Polyprenyl-6-methoxyphenol => 2-Methoxy-6-all-trans-polyprenyl-1,4-benzoquinol. 2-Polyprenyl-6-methoxyphenol + 2 Reduced [2Fe-2S] ferredoxin + Oxygen + 2 H+ <=> 2-Methoxy-6-all-trans-polyprenyl-1,4-benzoquinol + 2 Oxidized [2Fe-2S] ferredoxin + H2O (R13426, EC 1.14.15.46). Catalysed by 4-hydroxy-3-polyprenylbenzoate 5-hydroxylase / 2-methoxy-6-polyprenylphenol 4-hydroxylase: COQ6.
(6) 2-Methoxy-6-all-trans-polyprenyl-1,4-benzoquinol => 5-Methoxy-2-methyl-3-(all-trans-polyprenyl)benzene-1,4-diol. S-Adenosyl-L-methionine + 2-Methoxy-6-all-trans-polyprenyl-1,4-benzoquinol <=> S-Adenosyl-L-homocysteine + 5-Methoxy-2-methyl-3-(all-trans-polyprenyl)benzene-1,4-diol (R09737, EC 2.1.1.201). Catalysed by 2-methoxy-6-polyprenyl-1,4-benzoquinol methylase: COQ5 (103622646).
(7) 5-Methoxy-2-methyl-3-(all-trans-polyprenyl)benzene-1,4-diol => 2-Polyprenyl-3-methyl-6-methoxy-1,4-benzoquinone. Reaction R13456. No gene is listed for this step.
(8) 2-Polyprenyl-3-methyl-6-methoxy-1,4-benzoquinone => 2-Polyprenyl-3-methyl-5-hydroxy-6-methoxy-1,4-benzoquinone. 2-Polyprenyl-3-methyl-6-methoxy-1,4-benzoquinone + NADH + Oxygen <=> 2-Polyprenyl-3-methyl-5-hydroxy-6-methoxy-1,4-benzoquinone + NAD+ + H2O (R13408, EC 1.14.13.253). Catalysed by 3-demethoxyubiquinone 3-hydroxylase (NADH): COQ7 (103615470).
(9) 2-Polyprenyl-3-methyl-5-hydroxy-6-methoxy-1,4-benzoquinone => Ubiquinone. 2-Polyprenyl-3-methyl-5-hydroxy-6-methoxy-1,4-benzoquinone + S-Adenosyl-L-methionine <=> Ubiquinone + S-Adenosyl-L-homocysteine (R08781, EC 2.1.1.64). Catalysed by polyprenyldihydroxybenzoate methyltransferase / 3-demethylubiquinol 3-O-methyltransferase: COQ3.

## Reaction sequence 2
(1) D-Glucose 1-phosphate => UDP-glucose. UTP + D-Glucose 1-phosphate <=> Diphosphate + UDP-glucose (R00289, EC 2.7.7.9). Catalysed by UTP--glucose-1-phosphate uridylyltransferase: UGP2 (103625012).
(2) UDP-glucose => UDP-glucuronate. UDP-glucose + H2O + 2 NAD+ <=> UDP-glucuronate + 2 NADH + 2 H+ (R00286, EC 1.1.1.22). Catalysed by UDPglucose 6-dehydrogenase: UGDH (103622434).
(3) UDP-glucuronate => beta-D-Glucuronoside. UDP-glucuronate + ROH <=> UDP + beta-D-Glucuronoside (R01383, EC 2.4.1.17). Catalysed by glucuronosyltransferase: UGT2B17 (103617343), 103621848.
(4) beta-D-Glucuronoside => D-Glucuronate. H2O + beta-D-Glucuronoside <=> D-Glucuronate + Alcohol (R01478, EC 3.2.1.31). Catalysed by beta-glucuronidase: GUSB (103621590).
(5) D-Glucuronate => L-Gulonate. L-Gulonate + NADP+ <=> D-Glucuronate + NADPH + H+ (R01481, EC 1.1.1.2). Catalysed by alcohol dehydrogenase (NADP+): AKR1A1 (103621914).
(6) L-Gulonate => L-Gulono-1,4-lactone. L-Gulono-1,4-lactone + H2O <=> L-Gulonate (R02933, EC 3.1.1.17). Catalysed by gluconolactonase: 103611775, RGN (103611797).
(7) L-Gulono-1,4-lactone => Ascorbate. L-Gulono-1,4-lactone + Oxygen <=> L-xylo-Hexulonolactone + Hydrogen peroxide (R03184, EC 1.1.3.8). Catalysed by L-gulonolactone oxidase: 103621060. Then: Ascorbate <=> L-xylo-Hexulonolactone (R00647). Non-enzymatic. Alternatively: L-Gulono-1,4-lactone + Oxygen <=> Ascorbate + Hydrogen peroxide (R10053, EC 1.1.3.8). Catalysed by L-gulonolactone oxidase: 103621060.

## Reaction sequence 3
(1) IMP => N6-(1,2-Dicarboxyethyl)-AMP. GTP + IMP + L-Aspartate <=> GDP + Orthophosphate + N6-(1,2-Dicarboxyethyl)-AMP (R01135, EC 6.3.4.4). Catalysed by adenylosuccinate synthase: ADSS1 (103612249), ADSS2 (103621468).
(2) N6-(1,2-Dicarboxyethyl)-AMP => AMP. N6-(1,2-Dicarboxyethyl)-AMP <=> Fumarate + AMP (R01083, EC 4.3.2.2). Catalysed by adenylosuccinate lyase: ADSL (103618104).
(3) AMP => ADP. ATP + AMP <=> 2 ADP (R00127, EC 2.7.4.3). Catalysed by adenylate kinase: AK7 (103612227), AK2 (103616846), AK4 (103621724), AK5 (103621942), AK8 (103623140), AK1 (103623189); adenylate kinase: AK6 (103618984); adenylate/nucleoside-diphosphate kinase: AK9 (103619391). Alternatively: Nucleoside triphosphate + AMP <=> NDP + ADP (R00333, EC 2.7.4.10). Catalysed by nucleoside-triphosphate--adenylate kinase: AK3 (103614595).
(4) ADP => ATP. ATP + NDP <=> ADP + Nucleoside triphosphate (R00331, EC 2.7.4.6). Catalysed by nucleoside-diphosphate kinase: NME7 (103614036), NME6 (103617101), NME3 (103620467), 103625043; adenylate/nucleoside-diphosphate kinase: AK9.

## Reaction sequence 4
(1) UMP <=> UDP. ATP + UMP <=> ADP + UDP (R00158, EC 2.7.4.14). Catalysed by UMP-CMP kinase: CMPK1 (103621964); UMP-CMP kinase 2, mitochondrial: CMPK2 (103622844).
(2) UDP <=> UTP. ATP + UDP <=> ADP + UTP (R00156, EC 2.7.4.6). Catalysed by nucleoside-diphosphate kinase: NME7, NME6, NME3, 103625043; adenylate/nucleoside-diphosphate kinase: AK9.
(3) UTP => CTP. ATP + UTP + Ammonia <=> ADP + Orthophosphate + CTP (R00571, EC 6.3.4.2). Catalysed by CTP synthase: CTPS2 (103611705), CTPS1 (103613765). Alternatively: ATP + UTP + L-Glutamine + H2O <=> ADP + Orthophosphate + CTP + L-Glutamate (R00573, EC 6.3.4.2). Catalysed by CTP synthase: CTPS2, CTPS1.
(4) CTP <=> CDP. ATP + CDP <=> ADP + CTP (R00570, EC 2.7.4.6). Catalysed by nucleoside-diphosphate kinase: NME7, NME6, NME3, 103625043; adenylate/nucleoside-diphosphate kinase: AK9.

## Reaction sequence 5
(1) Tetrahydrofolate => 5,10-Methylenetetrahydrofolate. 5,10-Methylenetetrahydrofolate + Glycine + H2O <=> Tetrahydrofolate + L-Serine (R00945, EC 2.1.2.1). Catalysed by glycine hydroxymethyltransferase: SHMT2 (103611879), SHMT1 (103615389).
(2) 5,10-Methylenetetrahydrofolate <=> 5,10-Methenyltetrahydrofolate. 5,10-Methylenetetrahydrofolate + NADP+ <=> 5,10-Methenyltetrahydrofolate + NADPH (R01220, EC 1.5.1.5). Catalysed by methylenetetrahydrofolate dehydrogenase (NADP+) / methenyltetrahydrofolate cyclohydrolase / formyltetrahydrofolate synthetase: MTHFD1 (103618870). Alternatively: 5,10-Methylenetetrahydrofolate + NAD+ <=> 5,10-Methenyltetrahydrofolate + NADH (R01218, EC 1.5.1.15). Catalysed by methylenetetrahydrofolate dehydrogenase(NAD+) / 5,10-methenyltetrahydrofolate cyclohydrolase: MTHFD2 (103622619), 103624977.
(3) 5,10-Methenyltetrahydrofolate <=> 10-Formyltetrahydrofolate. 5,10-Methenyltetrahydrofolate + H2O <=> 10-Formyltetrahydrofolate + H+ (R01655, EC 3.5.4.9). Catalysed by methylenetetrahydrofolate dehydrogenase (NADP+) / methenyltetrahydrofolate cyclohydrolase / formyltetrahydrofolate synthetase: MTHFD1; methylenetetrahydrofolate dehydrogenase(NAD+) / 5,10-methenyltetrahydrofolate cyclohydrolase: MTHFD2, 103624977.
(4) 10-Formyltetrahydrofolate => Tetrahydrofolate. Tetrahydrofolate + Formate + ATP <=> ADP + Orthophosphate + 10-Formyltetrahydrofolate (R00943, EC 6.3.4.3). Catalysed by methylenetetrahydrofolate dehydrogenase (NADP+) / methenyltetrahydrofolate cyclohydrolase / formyltetrahydrofolate synthetase: MTHFD1; monofunctional C1-tetrahydrofolate synthase, mitochondrial: MTHFD1L (103619446).

## Reaction sequence 6
(1) GTP => (8S)-3',8-Cyclo-7,8-dihydroguanosine 5'-triphosphate. GTP + S-Adenosyl-L-methionine + Reduced acceptor <=> (8S)-3',8-Cyclo-7,8-dihydroguanosine 5'-triphosphate + 5'-Deoxyadenosine + L-Methionine + Acceptor (R09394, EC 4.1.99.22). Catalysed by GTP 3',8-cyclase / cyclic pyranopterin monophosphate synthase: MOCS1 (103621083).
(2) (8S)-3',8-Cyclo-7,8-dihydroguanosine 5'-triphosphate => Precursor Z. (8S)-3',8-Cyclo-7,8-dihydroguanosine 5'-triphosphate + H2O <=> Precursor Z + Diphosphate (R11372, EC 4.6.1.17). Catalysed by GTP 3',8-cyclase / cyclic pyranopterin monophosphate synthase: MOCS1.
(3) Precursor Z => Molybdopterin. Precursor Z + 2 Thiocarboxy-[sulfur-carrier protein] <=> Molybdopterin + 2 Sulfur-carrier protein (R09395, EC 2.8.1.12). Catalysed by molybdopterin synthase catalytic subunit: MOCS2 (103624027).
(4) Molybdopterin => Adenylated molybdopterin. ATP + Molybdopterin <=> Diphosphate + Adenylated molybdopterin (R09726, EC 2.7.7.75). Catalysed by gephyrin: GPHN (103620984).
(5) Adenylated molybdopterin => Molybdoenzyme molybdenum cofactor. Adenylated molybdopterin + Molybdate <=> Molybdoenzyme molybdenum cofactor + AMP + H2O (R09735, EC 2.10.1.1). Catalysed by gephyrin: GPHN.

## Reaction sequence 7
(1) L-Glutamate => gamma-L-Glutamyl-L-cysteine. ATP + L-Glutamate + L-Cysteine <=> ADP + Orthophosphate + gamma-L-Glutamyl-L-cysteine (R00894, EC 6.3.2.2). Catalysed by glutamate---cysteine ligase catalytic subunit: GCLC (103619150); glutamate---cysteine ligase regulatory subunit: GCLM (103612776).
(2) gamma-L-Glutamyl-L-cysteine => Glutathione. ATP + gamma-L-Glutamyl-L-cysteine + Glycine <=> ADP + Orthophosphate + Glutathione (R00497, EC 6.3.2.3). Catalysed by glutathione synthase: GSS (103616235).

## Reaction sequence 8 (genes listed for only part of it)
(1) L-Tryptophan => L-Formylkynurenine. L-Tryptophan + Oxygen <=> L-Formylkynurenine (R00678, EC 1.13.11.11, 1.13.11.52). Catalysed by tryptophan 2,3-dioxygenase: TDO2 (103617373); indoleamine 2,3-dioxygenase: IDO2 (103614695).
(2) L-Formylkynurenine => L-Kynurenine. L-Formylkynurenine + H2O <=> Formate + L-Kynurenine (R01959, EC 3.5.1.9). Catalysed by arylformamidase: AFMID (103613201).
(3) L-Kynurenine => 3-Hydroxy-L-kynurenine. L-Kynurenine + Oxygen + NADPH + H+ <=> 3-Hydroxy-L-kynurenine + NADP+ + H2O (R01960, EC 1.14.13.9). Catalysed by kynurenine 3-monooxygenase: KMO (103621386).
(4) 3-Hydroxy-L-kynurenine => 3-Hydroxyanthranilate. 3-Hydroxy-L-kynurenine + H2O <=> 3-Hydroxyanthranilate + L-Alanine (R02668, EC 3.7.1.3). Catalysed by kynureninase: KYNU (103619648).
(5) 3-Hydroxyanthranilate => 2-Amino-3-carboxymuconate semialdehyde. 3-Hydroxyanthranilate + Oxygen <=> 2-Amino-3-carboxymuconate semialdehyde (R02665, EC 1.13.11.6). Catalysed by 3-hydroxyanthranilate 3,4-dioxygenase: HAAO (103622716).
(6) 2-Amino-3-carboxymuconate semialdehyde => Quinolinate. Quinolinate + H2O <=> 2-Amino-3-carboxymuconate semialdehyde (R04293). Non-enzymatic.
(7) Quinolinate => Nicotinate D-ribonucleotide. Reaction R03348. No gene is listed for this step.
(8) Nicotinate D-ribonucleotide => Deamino-NAD+. ATP + Nicotinate D-ribonucleotide <=> Diphosphate + Deamino-NAD+ (R03005, EC 2.7.7.1, 2.7.7.18). Catalysed by nicotinamide mononucleotide adenylyltransferase: NMNAT3 (103611988), NMNAT2 (103617143), NMNAT1 (103622281).
(9) Deamino-NAD+ => NAD+. ATP + Deamino-NAD+ + L-Glutamine + H2O <=> AMP + Diphosphate + NAD+ + L-Glutamate (R00257, EC 6.3.5.1). Catalysed by NAD+ synthase (glutamine-hydrolysing): NADSYN1 (103614710).

## Reaction sequence 9
(1) L-Glutamine => Carbamoyl phosphate. 2 ATP + L-Glutamine + HCO3- + H2O <=> 2 ADP + Orthophosphate + L-Glutamate + Carbamoyl phosphate (R00575, EC 6.3.5.5). Catalysed by carbamoyl-phosphate synthase / aspartate carbamoyltransferase / dihydroorotase: CAD (103615210).
(2) Carbamoyl phosphate => N-Carbamoyl-L-aspartate. Carbamoyl phosphate + L-Aspartate <=> Orthophosphate + N-Carbamoyl-L-aspartate (R01397, EC 2.1.3.2). Catalysed by carbamoyl-phosphate synthase / aspartate carbamoyltransferase / dihydroorotase: CAD.
(3) N-Carbamoyl-L-aspartate => (S)-Dihydroorotate. (S)-Dihydroorotate + H2O <=> N-Carbamoyl-L-aspartate (R01993, EC 3.5.2.3). Catalysed by carbamoyl-phosphate synthase / aspartate carbamoyltransferase / dihydroorotase: CAD.
(4) (S)-Dihydroorotate => Orotate. (S)-Dihydroorotate + Quinone <=> Orotate + Hydroquinone (R01868, EC 1.3.5.2). Catalysed by dihydroorotate dehydrogenase: DHODH (103620602).
(5) Orotate + 5-Phospho-alpha-D-ribose 1-diphosphate => Orotidine 5'-phosphate. Orotidine 5'-phosphate + Diphosphate <=> Orotate + 5-Phospho-alpha-D-ribose 1-diphosphate (R01870, EC 2.4.2.10). Catalysed by uridine monophosphate synthetase: UMPS (103619728).
(6) Orotidine 5'-phosphate => UMP. Orotidine 5'-phosphate <=> UMP + CO2 (R00965, EC 4.1.1.23). Catalysed by uridine monophosphate synthetase: UMPS.

## Reaction sequence 10 (genes listed for only part of it)
(1) L-Glutamate => L-Glutamyl-tRNA(Glu). tRNA(Glu) + L-Glutamate + ATP <=> L-Glutamyl-tRNA(Glu) + Diphosphate + AMP (R05578, EC 6.1.1.17). Catalysed by glutamyl-tRNA synthetase: EARS2 (103615508); bifunctional glutamyl/prolyl-tRNA synthetase: EPRS1 (103612646).
(2) L-Glutamyl-tRNA(Glu) => (S)-4-Amino-5-oxopentanoate. Reaction R04109. No gene is listed for this step.
(3) (S)-4-Amino-5-oxopentanoate => 5-Aminolevulinate. Reaction R02272. No gene is listed for this step.
(4) 5-Aminolevulinate => Porphobilinogen. 2 5-Aminolevulinate <=> Porphobilinogen + 2 H2O (R00036, EC 4.2.1.24). Catalysed by porphobilinogen synthase: ALAD (103619769).
(5) Porphobilinogen => Hydroxymethylbilane. 4 Porphobilinogen + H2O <=> Hydroxymethylbilane + 4 Ammonia (R00084, EC 2.5.1.61). Catalysed by hydroxymethylbilane synthase: HMBS (103618534).
(6) Hydroxymethylbilane => Uroporphyrinogen III. Hydroxymethylbilane <=> Uroporphyrinogen III + H2O (R03165, EC 4.2.1.75). Catalysed by uroporphyrinogen-III synthase: UROS (103615337).
(7) Uroporphyrinogen III => Coproporphyrinogen III. Reaction R03197. No gene is listed for this step.
(8) Coproporphyrinogen III => Protoporphyrinogen IX. Coproporphyrinogen III + Oxygen <=> Protoporphyrinogen IX + 2 CO2 + 2 H2O (R03220, EC 1.3.3.3). Catalysed by coproporphyrinogen III oxidase: CPOX (103614044).
(9) Protoporphyrinogen IX => Protoporphyrin. Reaction R03222 or R09489 or R12605. No gene is listed for this step.
(10) Protoporphyrin => Heme. Protoporphyrin + Fe2+ <=> Heme + 2 H+ (R00310, EC 4.98.1.1). Catalysed by protoporphyrin/coproporphyrin ferrochelatase: FECH (103619516).

## Reaction sequence 11 (genes listed for only part of it)
(1) Octanoyl-[acp] => [Lipoyl-carrier protein E2]-N6-octanoyl-L-lysine. Octanoyl-[acp] + Lipoyl-carrier protein E2 <=> [Lipoyl-carrier protein E2]-N6-octanoyl-L-lysine + Acyl-carrier protein (R12427, EC 2.3.1.181). Catalysed by lipoyltransferase 1: LIPT1 (103617511).
(2) [Lipoyl-carrier protein E2]-N6-octanoyl-L-lysine => Enzyme N6-(dihydrolipoyl)lysine. [Lipoyl-carrier protein E2]-N6-octanoyl-L-lysine + [Fe-S] cluster scaffold protein carrying a [4Fe-4S]2+ cluster + 2 S-Adenosyl-L-methionine + 2 Reduced [2Fe-2S] ferredoxin + 8 H+ <=> Enzyme N6-(dihydrolipoyl)lysine + [Fe-S] cluster scaffold protein + 2 Hydrogen sulfide + 4 Fe2+ + 2 L-Methionine + 2 5'-Deoxyadenosine + 2 Oxidized [2Fe-2S] ferredoxin (R12423, EC 2.8.1.8). Catalysed by lipoyl synthase: LIAS (103622523).
(3) From the substrate of step 1: Octanoyl-[acp] => [Glycine cleavage system H]-N6-octanoyl-L-lysine. Reaction R12428. No gene is listed for this step.
(4) [Glycine cleavage system H]-N6-octanoyl-L-lysine => Dihydrolipoylprotein. [Glycine cleavage system H]-N6-octanoyl-L-lysine + [Fe-S] cluster scaffold protein carrying a [4Fe-4S]2+ cluster + 2 S-Adenosyl-L-methionine + 2 Reduced [2Fe-2S] ferredoxin + 8 H+ <=> Dihydrolipoylprotein + [Fe-S] cluster scaffold protein + 2 Hydrogen sulfide + 4 Fe2+ + 2 L-Methionine + 2 5'-Deoxyadenosine + 2 Oxidized [2Fe-2S] ferredoxin (R12424, EC 2.8.1.8). Catalysed by lipoyl synthase: LIAS.

## Further reactions
Malonyl-[acp] methyl ester => 3-Ketoglutaryl-[acp] methyl ester. Malonyl-[acp] methyl ester + Malonyl-[acyl-carrier protein] <=> 3-Ketoglutaryl-[acp] methyl ester + CO2 + Acyl-carrier protein (R10115, EC 2.3.1.179). Catalysed by 3-oxoacyl-[acyl-carrier-protein] synthase II: OXSM (103614110).
Glutaryl-[acp] methyl ester => 3-Ketopimeloyl-[acp] methyl ester. Glutaryl-[acp] methyl ester + Malonyl-[acyl-carrier protein] <=> 3-Ketopimeloyl-[acp] methyl ester + CO2 + Acyl-carrier protein (R10119, EC 2.3.1.179). Catalysed by 3-oxoacyl-[acyl-carrier-protein] synthase II: OXSM.
Riboflavin => FMN. ATP + Riboflavin <=> ADP + FMN (R00549, EC 2.7.1.26). Catalysed by riboflavin kinase: RFK (103616469).
FMN => FAD. ATP + FMN <=> Diphosphate + FAD (R00161, EC 2.7.7.2). Catalysed by FAD synthetase: FLAD1 (103611323).
5-Methoxy-2-methyl-3-(all-trans-polyprenyl)benzene-1,4-diol => 3-Demethylubiquinol. 5-Methoxy-2-methyl-3-(all-trans-polyprenyl)benzene-1,4-diol + Reduced acceptor + Oxygen <=> 3-Demethylubiquinol + Acceptor + H2O (R12067, EC 1.14.99.60). Catalysed by 3-demethoxyubiquinol 3-hydroxylase: COQ7.
Cob(II)yrinate a,c diamide => Adenosyl cobyrinate a,c diamide. 2 ATP + 2 Cob(II)yrinate a,c diamide + [Reduced NADPH---hemoprotein reductase] <=> 2 Triphosphate + 2 Adenosyl cobyrinate a,c diamide + [Oxidized NADPH---hemoprotein reductase] (R12184, EC 2.5.1.17). Catalysed by cob(I)alamin adenosyltransferase: MMAB (103616068).
Coproporphyrin III => Fe-coproporphyrin III. Fe-coproporphyrin III + 2 H+ <=> Coproporphyrin III + Fe2+ (R11329, EC 4.99.1.9). Catalysed by protoporphyrin/coproporphyrin ferrochelatase: FECH.
D-Fructose 6-phosphate => D-Mannose 6-phosphate. D-Mannose 6-phosphate <=> D-Fructose 6-phosphate (R00772, EC 5.3.1.8). Catalysed by mannose-6-phosphate isomerase: MPI (103622918).
D-Mannose 6-phosphate <=> D-Mannose 1-phosphate (R01818, EC 5.4.2.8). Catalysed by phosphomannomutase: PMM2 (103615348), PMM1 (103618116).
D-Mannose 1-phosphate => GDP-mannose. GTP + D-Mannose 1-phosphate <=> Diphosphate + GDP-mannose (R00885, EC 2.7.7.13). Catalysed by mannose-1-phosphate guanylyltransferase: GMPPA (103611170), GMPPB (103614347).
Glycine => 5-Aminolevulinate. Succinyl-CoA + Glycine <=> 5-Aminolevulinate + CoA + CO2 (R00830, EC 2.3.1.37). Catalysed by 5-aminolevulinate synthase: ALAS1 (103614378).
Dihydropteroate => Dihydrofolate. ATP + Dihydropteroate + L-Glutamate <=> ADP + Orthophosphate + Dihydrofolate (R02237, EC 6.3.2.17). Catalysed by folylpolyglutamate synthase: FPGS (103623188).
Dihydrofolate <=> Tetrahydrofolate. Tetrahydrofolate + NAD+ <=> Dihydrofolate + NADH + H+ (R00936, EC 1.5.1.3). Catalysed by dihydrofolate reductase: DHFR (103618976).
Dihydrofolate <=> Tetrahydrofolate. Tetrahydrofolate + NADP+ <=> Dihydrofolate + NADPH + H+ (R00939, EC 1.5.1.3). Catalysed by dihydrofolate reductase: DHFR.
2-Oxo-3-hydroxy-4-phosphobutanoate <=> O-Phospho-4-hydroxy-L-threonine. O-Phospho-4-hydroxy-L-threonine + 2-Oxoglutarate <=> 2-Oxo-3-hydroxy-4-phosphobutanoate + L-Glutamate (R05085, EC 2.6.1.52). Catalysed by phosphoserine aminotransferase: PSAT1 (103616466).
Pyridoxine phosphate => Pyridoxal phosphate. Pyridoxine phosphate + Oxygen <=> Hydrogen peroxide + Pyridoxal phosphate (R00278, EC 1.4.3.5). Catalysed by pyridoxamine 5'-phosphate oxidase: PNPO (103619950).
(R)-4'-Phosphopantothenoyl-L-cysteine => Pantetheine 4'-phosphate. (R)-4'-Phosphopantothenoyl-L-cysteine <=> Pantetheine 4'-phosphate + CO2 (R03269, EC 4.1.1.36). Catalysed by phosphopantothenoylcysteine decarboxylase: PPCDC (103622920).
Thiamin monophosphate => Thiamine. Thiamin monophosphate + H2O <=> Thiamine + Orthophosphate (R02135, EC 3.1.3.1). Catalysed by alkaline phosphatase: ALPL (103614552), ALPI (103625139), 103625199.
Thiamine => Thiamin diphosphate. ATP + Thiamine <=> AMP + Thiamin diphosphate (R00619, EC 2.7.6.2). Catalysed by thiamine pyrophosphokinase: TPK1 (103615834).
L-Valine <=> 3-Methyl-2-oxobutanoic acid. L-Valine + 2-Oxoglutarate <=> 3-Methyl-2-oxobutanoic acid + L-Glutamate (R01214, EC 2.6.1.42). Catalysed by branched-chain amino acid aminotransferase: BCAT1 (103617304).
Pantothenate => D-4'-Phosphopantothenate. ATP + Pantothenate <=> ADP + D-4'-Phosphopantothenate (R03018, EC 2.7.1.33). Catalysed by type II pantothenate kinase: PANK2 (103621155), PANK1 (103624504), PANK3 (103624878).
3-Aminopropanal => beta-Alanine. 3-Aminopropanal + NAD+ + H2O <=> beta-Alanine + NADH + H+ (R00904, EC 1.2.1.3). Catalysed by aldehyde dehydrogenase (NAD+): 103613337, 103613414, ALDH2 (103615936).
Dihydrolipoylprotein => Enzyme N6-(dihydrolipoyl)lysine. Dihydrolipoylprotein + Lipoyl-carrier protein E2 <=> Glycine cleavage system H + Enzyme N6-(dihydrolipoyl)lysine (R12432, EC 2.3.1.204). Catalysed by lipoyltransferase 1: LIPT1.
7,8-Dihydroneopterin 3'-triphosphate => 7,8-Dihydroneopterin. 7,8-Dihydroneopterin 3'-triphosphate + 3 H2O <=> 7,8-Dihydroneopterin + 3 Orthophosphate (R04620, EC 3.1.3.1). Catalysed by alkaline phosphatase: ALPL, ALPI, 103625199.
Phylloquinol => Vitamin K1 epoxide. Gla protein + Vitamin K1 epoxide + H2O <=> Gla protein precursor + Phylloquinol + CO2 + Oxygen (R05144, EC 4.1.1.90). Catalysed by vitamin K-dependent gamma-carboxylase: GGCX (103622636).
Vitamin K1 epoxide => Phylloquinone. Phylloquinone + Oxidized dithiothreitol + H2O <=> Vitamin K1 epoxide + Dithiothreitol (R03511, EC 1.17.4.4). Catalysed by vitamin-K-epoxide reductase (warfarin-sensitive): VKORC1L1 (103621523).
Heme => Heme O. Heme + H2O + trans,trans-Farnesyl diphosphate <=> Heme O + Diphosphate (R07411, EC 2.5.1.141). Catalysed by heme o synthase: 103613786.
Heme O => Heme A. Heme O + H2O + 2 Acceptor <=> Heme A + 2 Reduced acceptor (R07412, EC 1.17.99.9). Catalysed by heme a synthase: COX15 (103624532).
GTP => 7,8-Dihydroneopterin 3'-triphosphate. GTP + H2O <=> 7,8-Dihydroneopterin 3'-triphosphate + Formate (R00424, EC 3.5.4.16). Catalysed by GTP cyclohydrolase IA: GCH1 (103618892).
7,8-Dihydroneopterin 3'-triphosphate => 6-Pyruvoyltetrahydropterin. 7,8-Dihydroneopterin 3'-triphosphate <=> 6-Pyruvoyltetrahydropterin + Triphosphate (R04286, EC 4.2.3.12). Catalysed by 6-pyruvoyltetrahydropterin/6-carboxytetrahydropterin synthase: PTS (103618598).
6-Pyruvoyltetrahydropterin => Tetrahydrobiopterin. Tetrahydrobiopterin + 2 NADP+ <=> 6-Pyruvoyltetrahydropterin + 2 NADPH + 2 H+ (R08208, EC 1.1.1.153). Catalysed by sepiapterin reductase: SPR (103617751).
Menaquinol => 2,3-Epoxymenaquinone. 2,3-Epoxymenaquinone + Gla protein + H2O <=> Menaquinol + Gla protein precursor + CO2 + Oxygen (R09991, EC 4.1.1.90). Catalysed by vitamin K-dependent gamma-carboxylase: GGCX.
2,3-Epoxymenaquinone => Menaquinone. 2,3-Epoxymenaquinone + Dithiothreitol <=> Menaquinone + Oxidized dithiothreitol + H2O (R09992, EC 1.17.4.4). Catalysed by vitamin-K-epoxide reductase (warfarin-sensitive): VKORC1L1.
NAD+ => NADP+. ATP + NAD+ <=> ADP + NADP+ (R00104, EC 2.7.1.23). Catalysed by NAD+ kinase: NADK2 (103612890), NADK (103622264).
Dihydrofolate <=> Folate. Dihydrofolate + NAD+ <=> Folate + NADH + H+ (R02235, EC 1.5.1.3). Catalysed by dihydrofolate reductase: DHFR.
Folate => Tetrahydrofolate. Tetrahydrofolate + 2 NAD+ <=> Folate + 2 NADH + 2 H+ (R00937, EC 1.5.1.3). Catalysed by dihydrofolate reductase: DHFR.
Tetrahydrofolate <=> THF-L-glutamate. ATP + Tetrahydrofolate + L-Glutamate <=> ADP + Orthophosphate + THF-L-glutamate (R00942, EC 6.3.2.17). Catalysed by folylpolyglutamate synthase: FPGS.
Folate => Tetrahydrofolate. Tetrahydrofolate + 2 NADP+ <=> Folate + 2 NADPH + 2 H+ (R00940, EC 1.5.1.3). Catalysed by dihydrofolate reductase: DHFR.
Dihydrofolate <=> Folate. Dihydrofolate + NADP+ <=> Folate + NADPH + H+ (R02236, EC 1.5.1.3). Catalysed by dihydrofolate reductase: DHFR.
Enzyme N6-(dihydrolipoyl)lysine <=> Enzyme N6-(lipoyl)lysine. Enzyme N6-(dihydrolipoyl)lysine + NAD+ <=> Enzyme N6-(lipoyl)lysine + NADH + H+ (R07618, EC 1.8.1.4). Catalysed by dihydrolipoyl dehydrogenase: DLD (103623470).
beta-Carotene => Retinal. beta-Carotene + Oxygen <=> 2 Retinal (R00032, EC 1.13.11.63). Catalysed by beta-carotene 15,15'-dioxygenase: BCO1 (103620112).
Pyridoxal <=> Pyridoxal phosphate. Pyridoxal phosphate + H2O <=> Pyridoxal + Orthophosphate (R00173, EC 3.1.3.74). Catalysed by pyridoxal phosphate phosphatase PHOSPHO2: PHOSPHO2 (103616580).
Pyridoxal <=> Pyridoxal phosphate. ATP + Pyridoxal <=> ADP + Pyridoxal phosphate (R00174, EC 2.7.1.35). Catalysed by pyridoxine kinase: PDXK (103614910).
L-Methionine => S-Adenosyl-L-methionine. Orthophosphate + Diphosphate + S-Adenosyl-L-methionine <=> ATP + L-Methionine + H2O (R00177, EC 2.5.1.6). Catalysed by S-adenosylmethionine synthetase: MAT2A (103622637), MAT1A (103623684), MAT2B (103624875).
Nicotinate => Nicotinate D-ribonucleotide. Nicotinate D-ribonucleotide + Diphosphate + ADP + Orthophosphate <=> Nicotinate + 5-Phospho-alpha-D-ribose 1-diphosphate + ATP + H2O + H+ (R01724, EC 6.3.4.21). Catalysed by nicotinate phosphoribosyltransferase: NAPRT (103623902).
Cob(I)alamin => Cobamide coenzyme. ATP + Cob(I)alamin <=> Triphosphate + Cobamide coenzyme (R01492, EC 2.5.1.17). Catalysed by cob(I)alamin adenosyltransferase: MMAB.
Pyridoxine <=> Pyridoxine phosphate. ATP + Pyridoxine <=> ADP + Pyridoxine phosphate (R01909, EC 2.7.1.35). Catalysed by pyridoxine kinase: PDXK.
Pyridoxine <=> Pyridoxine phosphate. Pyridoxine + Orthophosphate <=> Pyridoxine phosphate + H2O (R01911, EC 3.1.3.74). Catalysed by pyridoxal phosphate phosphatase PHOSPHO2: PHOSPHO2.
Retinol <=> Retinal. Retinol + NAD+ <=> Retinal + NADH + H+ (R02124, EC 1.1.1.105). Catalysed by all-trans-retinol dehydrogenase (NAD+): SDR16C5 (103625506), 103625507.
3-(4-Hydroxyphenyl)pyruvate => Homogentisate. 3-(4-Hydroxyphenyl)pyruvate + Oxygen <=> Homogentisate + CO2 (R02521, EC 1.13.11.27). Catalysed by 4-hydroxyphenylpyruvate dioxygenase: HPD (103616031).
L-Cysteine => [Enzyme]-S-sulfanylcysteine. [Enzyme]-cysteine + L-Cysteine <=> [Enzyme]-S-sulfanylcysteine + L-Alanine (R07460, EC 2.8.1.7). Catalysed by cysteine desulfurase: NFS1 (103624280).
Retinol <=> Retinal. Retinol + NADP+ <=> Retinal + NADPH + H+ (R08379, EC 1.1.1.300). Catalysed by short-chain dehydrogenase/reductase 3: DHRS3 (103616129); retinol dehydrogenase 12: 103620982.
7,8-Dihydrobiopterin => Tetrahydrobiopterin. Tetrahydrobiopterin + NADP+ <=> 7,8-Dihydrobiopterin + NADPH + H+ (R11765, EC 1.5.1.3). Catalysed by dihydrofolate reductase: DHFR.
THF-polyglutamate <=> THF-polyglutamate. ATP + THF-polyglutamate(n) + L-Glutamate <=> ADP + Orthophosphate + THF-polyglutamate(n+1) (R04241, EC 6.3.2.17). Catalysed by folylpolyglutamate synthase: FPGS.
THF-polyglutamate => Tetrahydrofolate. THF-polyglutamate + (n-1) H2O <=> Tetrahydrofolate + (n-1) L-Glutamate (R04242, EC 3.4.19.9). Catalysed by gamma-glutamyl hydrolase: GGH (103624869).

Name of this pathway: Biosynthesis of cofactors - Corvus brachyrhynchos (American crow)
KEGG pathway cbrc01240
Class: Pathway map

## Modules complete in this genome
Ubiquinone biosynthesis, eukaryotes, 4-hydroxybenzoate + polyprenyl-PP => ubiquinone (M00128)
Ascorbate biosynthesis, animals, glucose-1P => ascorbate (M00129)
Adenine ribonucleotide biosynthesis, IMP => ADP,ATP (M00049)
Pyrimidine ribonucleotide biosynthesis, UMP => UDP/UTP,CDP/CTP (M00052)
C1-unit interconversion, eukaryotes (M00141)
Glutathione biosynthesis, glutamate => glutathione (M00118)
Tetrahydrobiopterin biosynthesis, GTP => BH4 (M00842)
Molybdenum cofactor biosynthesis, GTP => molybdenum cofactor (M00880)
